Pyruvate metabolism in Escherichia coli 2867750
Subsystem of AGORA2 Escherichia coli 2867750, a genome-scale metabolic model of Escherichia coli 2867750, version 2.01. It holds 34 reactions and 69 genes.

1. L-Citramalyl-CoA hydro-lyase
   (3S)-citramalyl-CoA(5-) ⇌ Water + itaconyl-CoA(5-)  (cytosol)
   Genes: EC2867750_RS21545

2. aldehyde dehydrogenase (aminoacetaldehyde, nad[c]), EC 1.2.1.3
   Aminoacetaldehyde + Water + Nicotinamide adenine dinucleotide ⇌ Glycine + 2 proton + Nicotinamide adenine dinucleotide - reduced  (cytosol)
   Genes: WP_001075711.1 or WP_000115948.1 or WP_000153502.1 or WP_000183978.1

3. (R)-Acetoin racemase
   (R)-Acetoin ⇌ (S)-Acetoin  (cytosol)
   Genes: WP_000816280.1 or EC2867750_RS19820

4. 2-Oxogluterate synthase, EC 1.2.4.2, 1.8.1.4, 2.3.1.61
   Carbon dioxide + Nicotinamide adenine dinucleotide - reduced + Succinyl-CoA → 2-Oxoglutarate + Coenzyme A + Nicotinamide adenine dinucleotide  (cytosol)
   Genes: EC2867750_RS03695 or EC2867750_RS03700

5. alcohol dehydrogenase (glycerol), EC 1.1.1.1
   D-Glyceraldehyde + proton + Nicotinamide adenine dinucleotide - reduced ⇌ Glycerol + Nicotinamide adenine dinucleotide  (cytosol)
   Genes: EC2867750_RS08620 or WP_001349988.1 or EC2867750_RS24670 or EC2867750_RS01670 or EC2867750_RS06795 or EC2867750_RS20985 or WP_000737340.1

6. Lactaldehyde Dehydrogenase, EC 1.2.1.22
   Water + (S)-lactaldehyde + Nicotinamide adenine dinucleotide → 2 proton + L-lactate + Nicotinamide adenine dinucleotide - reduced  (cytosol)
   Genes: EC2867750_RS20980 or EC2867750_RS08375

7. S lactate acetaldehyde lyase formate forming
   L-lactate → Acetaldehyde + Formate  (cytosol)
   Genes: EC2867750_RS25385

8. acetaldehyde dehydrogenase (acetylating), EC 1.2.1.10
   Acetaldehyde + Coenzyme A + Nicotinamide adenine dinucleotide ⇌ Acetyl-CoA + proton + Nicotinamide adenine dinucleotide - reduced  (cytosol)
   Genes: EC2867750_RS14450 or EC2867750_RS06795 or WP_000044314.1

9. Acetyl-CoA:carbon-dioxide ligase (ADP-forming), EC 6.4.1.2
   Acetyl-CoA + Carboxybiotin-carboxyl-carrier protein → Holocarboxylase (biotin covalent bound to Lys residue of apoC) + Malonyl-CoA  (cytosol)
   Genes: EC2867750_RS13515 and EC2867750_RS00915

10. Pyruvate-flavodoxin oxidoreductase (EC 1.2.7.-), EC 1.2.7.1
   Acetyl-CoA + Carbon dioxide + Reduced ferredoxin ⇌ Coenzyme A + Oxidized ferredoxin + proton + Pyruvate  (cytosol)
   Genes: EC2867750_RS08210

11. 2-aceto-2-hydroxybutanoate synthase, EC 2.2.1.6
   2-Oxobutanoate + proton + Pyruvate → (S)-2-Aceto-2-hydroxybutanoate + Carbon dioxide  (cytosol)
   Genes: WP_001315617.1 or WP_000168480.1

12. 4-hydroxy-2-oxohexanoate pyruvate-lyase (propanal-forming)
   Propanal + Pyruvate ⇌ 4-Hydroxy-2-oxohexanoate  (cytosol)
   Genes: WP_001013499.1 or EC2867750_RS01840

13. D-Lactate Dehydrogenase, EC 1.1.1.28
   D-lactate + Nicotinamide adenine dinucleotide ⇌ proton + Nicotinamide adenine dinucleotide - reduced + Pyruvate  (cytosol)
   Genes: (WP_000097369.1 or EC2867750_RS08225 or EC2867750_RS12620) or (EC2867750_RS08225 or WP_000097369.1 or EC2867750_RS12620)

14. pyruvate formate lyase, EC 2.3.1.54
   Coenzyme A + Pyruvate → Acetyl-CoA + Formate  (cytosol)
   Genes: (EC2867750_RS18500 or EC2867750_RS04470 or EC2867750_RS22950) or (EC2867750_RS04475 or EC2867750_RS22955 or EC2867750_RS04905)

15. phosphotransacetylase, EC 2.3.1.8
   Acetyl-CoA + hydrogenphosphate ⇌ Acetyl phosphate + Coenzyme A  (cytosol)
   Genes: WP_000086722.1 or EC2867750_RS13420 or WP_001388156.1

16. acetate kinase, EC 2.7.2.1
   Acetate + ATP ⇌ Acetyl phosphate + ADP  (cytosol)
   Genes: (WP_000095707.1 or EC2867750_RS13415 or EC2867750_RS18505) or (WP_001356028.1 or EC2867750_RS18505)

17. acylphosphatase (2), EC 3.6.1.7
   Acetyl phosphate + Water → Acetate + proton + hydrogenphosphate  (cytosol)
   Genes: EC2867750_RS05295

18. Pyrophosphate:acetate phosphotransferase
   Acetate + Diphosphate → Acetyl phosphate + hydrogenphosphate  (cytosol)
   Genes: EC2867750_RS02680 or WP_000855388.1 or EC2867750_RS01635 or WP_000661649.1

19. Formate-hydrogen lyase, EC 1.2.1.2, 1.12.1.2
   Formate + proton → Carbon dioxide + Hydrogen  (cytosol)

20. pyruvate oxidase, EC 1.2.2.2
   Water + Pyruvate + Ubiquinone-8 → Acetate + Carbon dioxide + Ubiquinol-8  (cytosol)
   Genes: EC2867750_RS04715

21. pyruvate oxidase, EC 1.2.3.3
   proton + O2 + hydrogenphosphate + Pyruvate → Acetyl phosphate + Carbon dioxide + Hydrogen peroxide  (cytosol)
   Genes: WP_001532507.1

22. L-Lactate dehydrogenase, irreversible
   2 Ferricytochrome c + L-lactate → 2 Ferrocytochrome C + 2 proton + Pyruvate  (cytosol)
   Genes: EC2867750_RS21090

23. L-Lactate dehydrogenase (ubiquinone), EC 1.1.2.3
   L-lactate + Ubiquinone-8 → Pyruvate + Ubiquinol-8  (cytosol)
   Genes: EC2867750_RS21090

24. L-Lactate dehydrogenase (menaquinone), EC 1.1.2.3
   L-lactate + Menaquinone 8 → Menaquinol 8 + Pyruvate  (cytosol)
   Genes: EC2867750_RS21090

25. Lactaldehyde reductase (glycolaldehyde)
   glycolaldehyde + proton + Nicotinamide adenine dinucleotide - reduced ⇌ 1,2-Ethanediol + Nicotinamide adenine dinucleotide  (cytosol)
   Genes: EC2867750_RS16435 or WP_000013588.1

26. Malic Enzyme (NADP), EC 1.1.1.40
   L-malate + Nicotinamide adenine dinucleotide phosphate → Carbon dioxide + Nicotinamide adenine dinucleotide phosphate - reduced + Pyruvate  (cytosol)
   Genes: WP_000342642.1 or EC2867750_RS14490

27. Dihydroxyacetone phosphotransferase, EC 2.7.1.121
   glycerone + Phosphoenolpyruvate → Dihydroxyacetone phosphate + Pyruvate  (cytosol)
   Genes: EC2867750_RS06570 or EC2867750_RS06570 or EC2867750_RS06570 or EC2867750_RS06575 or EC2867750_RS06570 or EC2867750_RS06580

28. Methylglyoxal Synthase, EC 4.2.3.3
   Dihydroxyacetone phosphate → methylglyoxal + hydrogenphosphate  (cytosol)
   Genes: WP_000424181.1 or EC2867750_RS05265

29. Lactoylglutathione Lyase, EC 4.4.1.5
   Reduced glutathione + methylglyoxal → (R)-S-lactoylglutathionate(1-)  (cytosol)
   Genes: EC2867750_RS09720 or WP_001237796.1

30. Hydroxyacylglutathione Hydrolase, EC 3.1.2.6
   Water + (R)-S-lactoylglutathionate(1-) → Reduced glutathione + proton + D-lactate  (cytosol)
   Genes: WP_001706891.1 or EC2867750_RS01075

31. D-Lactate dehydrogenase irreversible, EC 1.1.2.4, 1.1.2.5
   2 Ferricytochrome c + D-lactate → 2 Ferrocytochrome C + 2 proton + Pyruvate  (cytosol)
   Genes: EC2867750_RS12620 or EC2867750_RS08225 or WP_000097369.1

32. D-lactate dehydrogenase, EC 1.1.2.4
   D-lactate + Ubiquinone-8 → Pyruvate + Ubiquinol-8  (cytosol)
   Genes: EC2867750_RS12620 or WP_000097369.1 or EC2867750_RS08225

33. phosphoenolpyruvate carboxylase, EC 4.1.1.31
   Carbon dioxide + Water + Phosphoenolpyruvate → proton + Oxaloacetate + hydrogenphosphate  (cytosol)
   Genes: EC2867750_RS22975 or WP_001005579.1

34. Pyrophosphate:oxaloacetate carboxy-lyase (transphosphorylating)
   Oxaloacetate + Diphosphate → Carbon dioxide + Phosphoenolpyruvate + hydrogenphosphate  (cytosol)
   Genes: EC2867750_RS17180 or WP_000122063.1